Riboflavin metabolism in an organism or community that the file does not name
Subsystem of Model Exported from COBRA Toolbox (emilpaulitz/PCM), a genome-scale metabolic model of an organism or community that the file does not name. It holds 11 reactions and 4 genes.

1. FMNH2:NADP+ oxidoreductase (R05706), EC 1.5.1.38, 1.5.1.39
   NADP+ + Reduced FMN <-> NADPH + H+, proton + FMN; Riboflavin-5-phosphate  (chloroplast)
   Genes: Potri.007G057200 or Potri.005G112900
   Note: Evidence and GPR from Uniprot or BRENDA

2. FAD synthase; 2.7.7.2 (R00161)
   Adenosine 5-triphosphate + H+, proton + FMN; Riboflavin-5-phosphate -> Diphosphate, Pyrophosphate + FAD; Flavin adenine dinucleotide  (chloroplast)

3. GTP 7,8-8,9-dihydrolase (diphosphate-forming) (R00425), EC 3.5.4.25
   4 H2O, water + Guanosine triphosphate <-> 2 Orthophosphate + Formate + H+, proton + 2,5-Diamino-6-(5-phospho-D-ribosylamino)pyrimidin-4(3H)-one  (chloroplast)
   Genes: LOC112279116

4. 5-amino-6-(5-phospho-D-ribitylamino)uracil phosphohydrolase (R07280), EC 3.1.3.104
   H2O, water + 5-Amino-6-(5'-phospho-D-ribitylamino)uracil <-> Orthophosphate + 2 H+, proton + 5-Amino-6-(1-D-ribitylamino)uracil  (chloroplast)

5. D-ribulose 5-phosphate formate-lyase (L-3,4-dihydroxybutan-2-one 4-phosphate-forming) (R07281), EC 4.1.99.12
   H+, proton + Ribulose 5-phosphate -> Formate + L-3,4-Dihydroxybutan-2-one 4-phosphate  (chloroplast)
   Genes: LOC112279116

6. lumazine synthase; 2.5.1.78 (R04457)
   5-Amino-6-(1-D-ribitylamino)uracil + L-3,4-Dihydroxybutan-2-one 4-phosphate <-> 2 H2O, water + Orthophosphate + 2 H+, proton + 6,7-Dimethyl-8-(D-ribityl)lumazine  (chloroplast)
   Genes: LOC112278534

7. diaminohydroxyphosphoribosylaminopyrimidine deaminase; 3.5.4.26 (R03459)
   H2O, water + H+, proton + 2,5-Diamino-6-(5-phospho-D-ribosylamino)pyrimidin-4(3H)-one -> Ammonia + 5-Amino-6-(5'-phosphoribosylamino)uracil  (chloroplast)

8. aminodioxyphosphoribosylaminopyrimidine reductase; 1.1.1.193 (R03458)
   NADPH + H+, proton + 5-Amino-6-(5'-phosphoribosylamino)uracil -> NADP+ + 5-Amino-6-(5'-phospho-D-ribitylamino)uracil  (chloroplast)

9. riboflavin kinase; 2.7.1.26 (R00549)
   Adenosine 5-triphosphate + H+, proton + Riboflavin -> Adenosine 5-diphosphate + FMN; Riboflavin-5-phosphate  (chloroplast)

10. riboflavin synthase; 2.5.1.9 (R00066)
   2 6,7-Dimethyl-8-(D-ribityl)lumazine -> 5-Amino-6-(1-D-ribitylamino)uracil + Riboflavin  (chloroplast)

11. riboflavin transporter (Tr_riboflav)
   Riboflavin [chloroplast] -> Riboflavin [cytosol]
   Note: Riboflavin produced in chloroplasts and metabolized in plastid, cytosol, mitochondrion according to Sandoval et al 2008 ( 10.1074/jbc.M803416200 )